SRR9206141.asm1 (Gibbons-Lab/2021_microbiome_course_data): Riboflavin metabolism
Organism: an organism or community that the file does not name
3 reactions and 4 genes.
The model file names no subsystems; reactions are grouped by the subsystem or pathway that their identifiers have in BiGG, VMH, KEGG or MetaCyc, so a group may be only a fragment of its pathway.

- FMN C17H19N4O9P + H2O -> Phosphate + Riboflavin C17H20N4O6 in the cytosol. Acid phosphatase (FMN) (EC 3.1.3.102, 3.1.3.2), encoded by k141_111_79 or k141_33_66. Rhea 35587, 35588; KEGG R00548; MetaNetX MNXR95393.
- GTP + 3 H2O -> 2 5 Diamino 6 hydroxy 4 5 phosphoribosylamino pyrimidine + Formate + 2 H+ + Diphosphate in the cytosol. GTP cyclohydrolase II, encoded by k141_109_30. MetaNetX MNXR100454.
- 2 5 Diamino 6 hydroxy 4 5 phosphoribosylamino pyrimidine + H2O + H+ -> 5-Amino-6-(5'-phosphoribosylamino)uracil + Ammonium in the cytosol. Diaminohydroxyphosphoribosylaminopyrimidine deaminase, encoded by k141_103_85. MetaNetX MNXR97430.

Genes: k141_111_79, k141_33_66, k141_103_85, k141_109_30